Cardiolipin Biosynthesis CL(18:2(9Z,12Z)/18:0/20:2(11Z,14Z)/18:4(6Z,9Z,12Z,15Z)) (SMP0217297)

Organism: Homo sapiens
Category: Metabolite Pathway / Metabolic

Description
Cardiolipin (CL) is an important component of the inner mitochondrial membrane where it constitutes about 20% of the total lipid composition. It is essential for the optimal function of numerous enzymes that are involved in mitochondrial energy metabolism (Wikipedia). Cardiolipin biosynthesis occurs mainly in the mitochondria, but there also exists an alternative synthesis route for CDP-diacylglycerol that takes place in the endoplasmic reticulum. This second route may supplement this pathway. All membrane-localized enzymes are coloured dark green in the image. First, dihydroxyacetone phosphate (or glycerone phosphate) from glycolysis is used by the cytosolic enzyme glycerol-3-phosphate dehydrogenase [NAD(+)] to synthesize sn-glycerol 3-phosphate. Second, the mitochondrial outer membrane enzyme glycerol-3-phosphate acyltransferase esterifies an acyl-group to the sn-1 position of sn-glycerol 3-phosphate to form 1-acyl-sn-glycerol 3-phosphate (lysophosphatidic acid or LPA). Third, the enzyme 1-acyl-sn-glycerol-3-phosphate acyltransferase converts LPA into phosphatidic acid (PA or 1,2-diacyl-sn-glycerol 3-phosphate) by esterifying an acyl-group to the sn-2 position of the glycerol backbone. PA is then transferred to the inner mitochondrial membrane to continue cardiolipin synthesis. Fourth, magnesium-dependent phosphatidate cytidylyltransferase catalyzes the conversion of PA into CDP-diacylglycerol. Fifth, CDP-diacylglycerol--glycerol-3-phosphate 3-phosphatidyltransferase synthesizes phosphatidylglycerophosphate (PGP). Sixth, phosphatidylglycerophosphatase and protein-tyrosine phosphatase dephosphorylates PGP to form phosphatidylglycerol (PG). Last, cardiolipin synthase catalyzes the synthesis of cardiolipin by transferring a phosphatidyl group from a second CDP-diacylglycerol to PG. It requires a divalent metal cation cofactor.

References
PMID 16678169, PMID 21173190, PMID 22409430, PMID 18238778, PMID 24549054, PMID 7772607, PMID 14702039, PMID 17974005